Path2Models BMID000000141909: Cyanoamino acid metabolism
Organism: Psychromonas ingrahamii (strain 37)
10 reactions and 12 genes.
The model assigns no subsystems; reactions are grouped by the KEGG pathway of their KEGG reaction, so a group may be only a fragment of its pathway. Arrows are two-way because the pipeline did not curate directions.

1. 5,10-Methylenetetrahydrofolate:glycine hydroxymethyltransferase, EC 2.1.2.1
   (6R)-5,10-methylenetetrahydrofolate + H2O + glycine <-> L-serine + (6S)-5,6,7,8-tetrahydrofolate  (intracellular)
   Genes: Ping_1438 or Ping_2726 or MetaCyc_GJBJ_1514_MONOMER

2. (5-Glutamyl)-peptide:amino-acid 5-glutamyltransferase, EC 2.3.2.2
   H2O + gamma-Glutamyl-beta-cyanoalanine <-> H(+) + 3-cyano-L-alaninate + L-glutamate  (intracellular)
   Genes: Ping_2396 or Ping_2425

3. gamma-Glutamyl-beta-aminopropiononitrile amidohydrolase, EC 2.3.2.2
   H2O + gamma-glutamyl-beta-aminopropiononitrile <-> β-aminopropionitrile + L-glutamate  (intracellular)
   Genes: Ping_2396 or Ping_2425

4. RXN-5341.c, EC 3.2.1.21
   H2O + linamarin <-> beta-D-glucose + 2-hydroxy-2-methylpropanenitrile  (intracellular)
   Genes: Ping_0139

5. RXN-9674.c, EC 3.2.1.21
   beta-D-glucose + (2R)-2-hydroxy-2-methylbutanenitrile <-> lotaustralin + H2O  (intracellular)
   Genes: Ping_0139

6. RXN-9588.c, EC 3.2.1.-, 3.2.1.21
   H2O + dhurrin <-> beta-D-glucose + (S)-4-hydroxymandelonitrile  (intracellular)
   Genes: Ping_0139

7. amygdalin beta-glucosidase, EC 3.2.1.117, 3.2.1.21
   H2O + (R)-amygdalin <-> (R)-prunasin + D-glucopyranose  (intracellular)
   Genes: Ping_0139

8. (R)-Prunasin beta-D-glucohydrolase, EC 3.2.1.118, 3.2.1.21
   H2O + (R)-prunasin <-> mandelonitrile + D-glucopyranose  (intracellular)
   Genes: Ping_0139

9. L-Asparagine amidohydrolase, EC 3.5.1.1, 3.5.1.38, 3.5.5.4
   NH4(+) + L-aspartate(1-) <-> L-asparagine zwitterion + H2O  (intracellular)
   Genes: Ping_3394 or Ping_1104 or Ping_2657 or MetaCyc_GJBJ_3513_MONOMER

10. L-aspartate:ammonia ligase (AMP-forming), EC 6.3.1.1, 6.3.5.4
   H(+) + diphosphate(3-) + AMP + L-asparagine zwitterion <-> NH4(+) + ATP + L-aspartate(1-)  (intracellular)
   Genes: Ping_1104 or Ping_2657 or Ping_3394 or MetaCyc_GJBJ_1168_MONOMER or MetaCyc_GJBJ_2759_MONOMER

Genes: Ping_3394, Ping_1104, Ping_2657, MetaCyc_GJBJ_3513_MONOMER, Ping_1438, Ping_2726, MetaCyc_GJBJ_1514_MONOMER, Ping_2396, Ping_2425, Ping_0139, MetaCyc_GJBJ_1168_MONOMER, MetaCyc_GJBJ_2759_MONOMER